One subsystem of Brucella_SEED_model (jotech/gapseq), a genome-scale metabolic model of an organism or community that the file does not name: 3 reactions and 8 genes.
The model file names no subsystems; reactions are grouped by the subsystem or pathway that their identifiers have in BiGG, VMH, KEGG or MetaCyc, so a group may be only a fragment of its pathway.

reaction | equation | compartment | EC | gene rule | PMID
trans-3-Chloro-2-propene-1-ol:NAD+ oxidoreductase | NAD + trans-3-Chloro-2-propene-1-ol <=> NADH + H+ + 3-Chloroallyl aldehyde | cytosol_0 | 1.1.1.1 | fig|6666666.289771.peg.1125 or fig|6666666.289771.peg.4214 or fig|6666666.289771.peg.4808 or fig|6666666.289771.peg.3908 or fig|6666666.289771.peg.224 | -
cis-3-Chloro-2-propene-1-ol:NAD+ oxidoreductase | NAD + cis-3-Chloro-2-propene-1-ol <=> NADH + H+ + cis-3-Chloroallyl aldehyde | cytosol_0 | 1.1.1.1 | fig|6666666.289771.peg.224 or fig|6666666.289771.peg.3908 or fig|6666666.289771.peg.4808 or fig|6666666.289771.peg.4214 or fig|6666666.289771.peg.1125 | -
dichloromethane chloride lyase adding H2O chloride hydrolysing formaldehyde forming | H2O + Dichloromethane <=> Formaldehyde + 2 H+ + 2 Cl- | cytosol_0 | 4.5.1.3 | fig|6666666.289771.peg.3144 or fig|6666666.289771.peg.729 or fig|6666666.289771.peg.5105 | -

Subsystem: Chloroalkane and chloroalkene degradation